# Degradation of aromatic compounds - Neptunomonas concharum
KEGG pathway ncu01220
Organism: Neptunomonas concharum (Prokaryotes > Bacteria > other Gammaproteobacteria > Neptunomonas)
Projected from a reference pathway through KEGG orthologs, so not all of it need apply to this organism.
Class: Pathway map

[Catechol meta-cleavage, catechol => acetyl-CoA / 4-methylcatechol => propanoyl-CoA (module M00569, complete in this genome)]
Step 1: Catechol => 2-Hydroxymuconate semialdehyde. Catechol + Oxygen <=> 2-Hydroxymuconate semialdehyde (R00816, EC 1.13.11.2). Catalysed by catechol 2,3-dioxygenase: F0U83_03035.
Step 2: 2-Hydroxymuconate semialdehyde => 2-Hydroxymuconate. 2-Hydroxymuconate semialdehyde + NAD+ + H2O <=> 2-Hydroxymuconate + NADH + H+ (R02762, EC 1.2.1.85). Catalysed by aminomuconate-semialdehyde/2-hydroxymuconate-6-semialdehyde dehydrogenase: F0U83_03040.
Step 3: 2-Hydroxymuconate <=> gamma-Oxalocrotonate (R03966, EC 5.3.2.6). Catalysed by 4-oxalocrotonate tautomerase: F0U83_03065.
Step 4: gamma-Oxalocrotonate => 2-Hydroxy-2,4-pentadienoate. gamma-Oxalocrotonate <=> 2-Hydroxy-2,4-pentadienoate + CO2 (R02602, EC 4.1.1.77). Catalysed by 2-oxo-3-hexenedioate decarboxylase: dmpH (F0U83_03060).
Step 5: 2-Hydroxy-2,4-pentadienoate => 4-Hydroxy-2-oxopentanoate. 2-Hydroxy-2,4-pentadienoate + H2O <=> 4-Hydroxy-2-oxopentanoate (R02601, EC 4.2.1.80). Catalysed by 2-oxopent-4-enoate/cis-2-oxohex-4-enoate hydratase: dmpE (F0U83_03045).
Step 6: 4-Hydroxy-2-oxopentanoate => Pyruvate + Acetaldehyde. Acetaldehyde + Pyruvate <=> 4-Hydroxy-2-oxopentanoate (R00750, EC 4.1.3.39). Catalysed by 4-hydroxy-2-oxovalerate/4-hydroxy-2-oxohexanoate aldolase: dmpG (F0U83_03055).
Step 7: Acetaldehyde => Acetyl-CoA. Acetaldehyde + CoA + NAD+ <=> Acetyl-CoA + NADH + H+ (R00228, EC 1.2.1.10). Catalysed by acetaldehyde/propanal dehydrogenase: F0U83_03050.
Step 8: New starting compound: 4-Methylcatechol => 2-Hydroxy-5-methyl-cis,cis-muconic semialdehyde. 4-Methylcatechol + Oxygen <=> 2-Hydroxy-5-methyl-cis,cis-muconic semialdehyde (R05295, EC 1.13.11.2). Catalysed by catechol 2,3-dioxygenase: F0U83_03035.
Step 9: 2-Hydroxy-5-methyl-cis,cis-muconic semialdehyde => 2-Hydroxy-5-methyl-cis,cis-muconate. 2-Hydroxy-5-methyl-cis,cis-muconic semialdehyde + NAD+ + H2O <=> 2-Hydroxy-5-methyl-cis,cis-muconate + NADH + H+ (R05353, EC 1.2.1.85). Catalysed by aminomuconate-semialdehyde/2-hydroxymuconate-6-semialdehyde dehydrogenase: F0U83_03040.
Step 10: 2-Hydroxy-5-methyl-cis,cis-muconate <=> 2-Oxo-5-methyl-cis-muconate (R05389, EC 5.3.2.6). Catalysed by 4-oxalocrotonate tautomerase: F0U83_03065.
Step 11: 2-Oxo-5-methyl-cis-muconate => 2-Hydroxy-cis-hex-2,4-dienoate. 2-Oxo-5-methyl-cis-muconate <=> 2-Hydroxy-cis-hex-2,4-dienoate + CO2 (R05374, EC 4.1.1.77). Catalysed by 2-oxo-3-hexenedioate decarboxylase: dmpH.
Step 12: 2-Hydroxy-cis-hex-2,4-dienoate => 4-Hydroxy-2-oxohexanoic acid. 2-Hydroxy-cis-hex-2,4-dienoate + H2O <=> 4-Hydroxy-2-oxohexanoic acid (R05864, EC 4.2.1.132). Catalysed by 2-oxopent-4-enoate/cis-2-oxohex-4-enoate hydratase: dmpE.
Step 13: 4-Hydroxy-2-oxohexanoic acid => Pyruvate + Propanal. Propanal + Pyruvate <=> 4-Hydroxy-2-oxohexanoic acid (R05298, EC 4.1.3.43). Catalysed by 4-hydroxy-2-oxovalerate/4-hydroxy-2-oxohexanoate aldolase: dmpG.
Step 14: Propanal => Propanoyl-CoA. Propanal + NAD+ + CoA <=> Propanoyl-CoA + NADH + H+ (R09097, EC 1.2.1.87). Catalysed by acetaldehyde/propanal dehydrogenase: F0U83_03050.

[Benzene degradation, benzene => catechol (module M00548, complete in this genome)]
Step 1: Benzene => Phenol. Benzene + Oxygen + NADH + H+ <=> Phenol + NAD+ + H2O (R10042, EC 1.14.13.244). Catalysed by phenol/toluene 2-monooxygenase (NADH) P3/A3: F0U83_03015; phenol/toluene 2-monooxygenase (NADH) P1/A1: F0U83_03005; phenol/toluene 2-monooxygenase (NADH) P2/A2: F0U83_03010; phenol/toluene 2-monooxygenase (NADH) P4/A4: F0U83_03020; phenol/toluene 2-monooxygenase (NADH) P5/A5: F0U83_03025; phenol/toluene 2-monooxygenase (NADH) P0/A0: F0U83_03000.
Step 2: Phenol => Catechol. Phenol + Oxygen + NADH + H+ <=> Catechol + NAD+ + H2O (R10043, EC 1.14.13.244). Catalysed by phenol/toluene 2-monooxygenase (NADH) P3/A3: F0U83_03015; phenol/toluene 2-monooxygenase (NADH) P1/A1: F0U83_03005; phenol/toluene 2-monooxygenase (NADH) P2/A2: F0U83_03010; phenol/toluene 2-monooxygenase (NADH) P4/A4: F0U83_03020; phenol/toluene 2-monooxygenase (NADH) P5/A5: F0U83_03025; phenol/toluene 2-monooxygenase (NADH) P0/A0: F0U83_03000.

[Further reactions]
trans-3-Hydroxycinnamate => trans-2,3-Dihydroxycinnamate. trans-3-Hydroxycinnamate + Oxygen + NADH + H+ <=> trans-2,3-Dihydroxycinnamate + H2O + NAD+ (R06787, EC 1.14.13.127). Catalysed by 3-(3-hydroxy-phenyl)propionate hydroxylase: F0U83_09220.
2-Carboxy-2,5-dihydro-5-oxofuran-2-acetate => 2-Oxo-2,3-dihydrofuran-5-acetate. 2-Carboxy-2,5-dihydro-5-oxofuran-2-acetate <=> 2-Oxo-2,3-dihydrofuran-5-acetate + CO2 (R03470, EC 4.1.1.44). Catalysed by 4-carboxymuconolactone decarboxylase: F0U83_00530, F0U83_11940.
2,3-Dihydroxytoluene => 2-Hydroxy-6-keto-2,4-heptadienoate. 2,3-Dihydroxytoluene + Oxygen <=> 2-Hydroxy-6-keto-2,4-heptadienoate (R04089, EC 1.13.11.2). Catalysed by catechol 2,3-dioxygenase: F0U83_03035.
Toluene => o-Cresol. Toluene + Oxygen + NADH + H+ <=> o-Cresol + NAD+ + H2O (R03560, EC 1.14.13.243). Catalysed by phenol/toluene 2-monooxygenase (NADH) P3/A3: F0U83_03015; phenol/toluene 2-monooxygenase (NADH) P1/A1: F0U83_03005; phenol/toluene 2-monooxygenase (NADH) P2/A2: F0U83_03010; phenol/toluene 2-monooxygenase (NADH) P4/A4: F0U83_03020; phenol/toluene 2-monooxygenase (NADH) P5/A5: F0U83_03025; phenol/toluene 2-monooxygenase (NADH) P0/A0: F0U83_03000.
o-Cresol => 2,3-Dihydroxytoluene. o-Cresol + Oxygen + NADH + H+ <=> 2,3-Dihydroxytoluene + NAD+ + H2O (R03608, EC 1.14.13.243). Catalysed by phenol/toluene 2-monooxygenase (NADH) P3/A3: F0U83_03015; phenol/toluene 2-monooxygenase (NADH) P1/A1: F0U83_03005; phenol/toluene 2-monooxygenase (NADH) P2/A2: F0U83_03010; phenol/toluene 2-monooxygenase (NADH) P4/A4: F0U83_03020; phenol/toluene 2-monooxygenase (NADH) P5/A5: F0U83_03025; phenol/toluene 2-monooxygenase (NADH) P0/A0: F0U83_03000.
Phenol => 4-Hydroxybenzoate. 4-Hydroxybenzoate <=> Phenol + CO2 (R01238, EC 4.1.1.61). Catalysed by flavin prenyltransferase: F0U83_13020.
3-Vinylcatechol => 2-Hydroxy-6-oxoocta-2,4,7-trienoate. 3-Vinylcatechol + Oxygen <=> 2-Hydroxy-6-oxoocta-2,4,7-trienoate (R05404, EC 1.13.11.2). Catalysed by catechol 2,3-dioxygenase: F0U83_03035.
3-(3-Hydroxyphenyl)propanoic acid => 3-(2,3-Dihydroxyphenyl)propanoate. 3-(3-Hydroxyphenyl)propanoic acid + Oxygen + NADH + H+ <=> 3-(2,3-Dihydroxyphenyl)propanoate + H2O + NAD+ (R06786, EC 1.14.13.127). Catalysed by 3-(3-hydroxy-phenyl)propionate hydroxylase: F0U83_09220.
1-Hydroxymethylnaphthalene => 1-Naphthaldehyde. 1-Hydroxymethylnaphthalene + NAD+ <=> 1-Naphthaldehyde + NADH + H+ (R06917, EC 1.1.1.1). Catalysed by S-(hydroxymethyl)glutathione dehydrogenase / alcohol dehydrogenase: F0U83_14335.
(2-Naphthyl)methanol => 2-Naphthaldehyde. (2-Naphthyl)methanol + NAD+ <=> 2-Naphthaldehyde + NADH + H+ (R06927, EC 1.1.1.1). Catalysed by S-(hydroxymethyl)glutathione dehydrogenase / alcohol dehydrogenase: F0U83_14335.

[Modules complete in this genome]
Benzene degradation, benzene => catechol (M00548)
Catechol meta-cleavage, catechol => acetyl-CoA / 4-methylcatechol => propanoyl-CoA (M00569)
